Folate metabolism in Enterococcus faecium E1627
Subsystem of AGORA2 Enterococcus faecium E1627, a genome-scale metabolic model of Enterococcus faecium E1627, version 2.01. It holds 11 reactions and 12 genes.

1. Meso-diaminopimelate D-dehydrogenase (DAPMDH), EC 1.4.1.16
   meso-2,6-Diaminoheptanedioate + H2O + NADP+ <-> H+ + L-2-Amino-6-oxopimelate + NADPH + Ammonium  (cytosol)
   Genes: 1138908.3.1290.peg
   MetaNetX MNXR93769

2. dihydrofolate synthase (DHFS), EC 6.3.2.12
   ATP + Dihydropteroate + L-glutamate -> ADP + 7,8-Dihydrofolate + H+ + phosphate  (cytosol)
   Genes: 1138908.3.2244_11_19.peg
   MetaNetX MNXR32670

3. dihydrofolate reductase (DHFOR2), EC 1.5.1.3
   7,8-Dihydrofolate + NADP+ <-> Folate + NADPH  (cytosol)
   Genes: OIS_RS09445 or OIS_RS06555 or OIS_RS10320
   MetaNetX MNXR2269

4. Dihydrofolate Reductase (DHFR), EC 1.5.1.3
   7,8-Dihydrofolate + H+ + NADPH <-> NADP+ + 5,6,7,8-Tetrahydrofolate  (cytosol)
   Genes: 1138908.3.103_12.peg or 1138908.3.725_12.peg or 1138908.3.822_12.peg
   Rhea 15012; KEGG R00939; MetaNetX MNXR97401

5. TetrahydrofolateL-glutamate gamma-ligase (ADP-forming) (FPGS_tm), EC 6.3.2.17
   ATP + L-glutamate + 5,6,7,8-Tetrahydrofolate -> ADP + H+ + phosphate + Tetrahydrofolyl-[Glu](2)  (cytosol)
   Genes: 1138908.3.2244_11_19.peg
   MetaNetX MNXR82872

6. Formate-Tetrahydrofolate Ligase (FTHFL), EC 6.3.2.17
   ATP + Formate + 5,6,7,8-Tetrahydrofolate -> 10-Formyltetrahydrofolate + ADP + phosphate  (cytosol)
   Genes: OIS_RS07730
   MetaNetX MNXR2319

7. Folylpolyglutamate Synthetase (10Fthf) (FPGS7), EC 6.3.2.17
   10-Formyltetrahydrofolate + ATP + 4 L-glutamate -> 10-formyltetrahydrofolate-[Glu](5) + ADP + 3 H2O + H+ + phosphate  (cytosol)
   Genes: OIS_RS17225 and OIS_RS17225
   MetaNetX MNXR81305

8. Methenyltetrahydrofolate Cyclohydrolase (MTHFC), EC 3.5.4.9
   H2O + 5,10-Methenyltetrahydrofolate <-> 10-Formyltetrahydrofolate + H+  (cytosol)
   Genes: OIS_RS07730 or (OIS_RS16825 and OIS_RS16825)
   Rhea 23703; KEGG R01655; MetaNetX MNXR101748

9. 5-Formethyltetrahydrofolate Cyclo-Ligase (FTHFCL), EC 6.3.3.2
   5-formyltetrahydrofolate(2-) + ATP -> ADP + 5,10-Methenyltetrahydrofolate + phosphate  (cytosol)
   Genes: OIS_RS09420
   Rhea 10491; KEGG R02301; MetaNetX MNXR99668

10. Methylenetetrahydrofolate Dehydrogenase (NADP) (MTHFD), EC 1.5.1.5
   5,10-Methylenetetrahydrofolate + NADP+ <-> 5,10-Methenyltetrahydrofolate + NADPH  (cytosol)
   Genes: OIS_RS16825 and OIS_RS16825
   Rhea 22815; KEGG R01220; MetaNetX MNXR101749

11. methylenetetrahydrofolate reductase NADPH2 (METFR), EC 1.5.1.20
   5-Methyltetrahydrofolate + NADP+ <-> 2 H+ + 5,10-Methylenetetrahydrofolate + NADPH  (cytosol)
   MetaNetX MNXR3645

Genes: 1138908.3.1290.peg, OIS_RS09445, OIS_RS06555, OIS_RS10320, 1138908.3.103_12.peg, 1138908.3.725_12.peg, 1138908.3.822_12.peg, 1138908.3.2244_11_19.peg, OIS_RS17225, OIS_RS09420, OIS_RS07730, OIS_RS16825